One subsystem of ModelinRefCondition_acg5sa_c (bgoli/cbmpy-dev), a genome-scale metabolic model of an organism or community that the file does not name: 19 reactions.
The model file names no subsystems; reactions are grouped by the subsystem or pathway that their identifiers have in BiGG, VMH, KEGG or MetaCyc, so a group may be only a fragment of its pathway.

reaction | equation | compartment | EC | gene rule | PMID
precorrin-6A reductase | H+ + NADPH + Precorrin 6A -> NADP+ + Precorrin 6B | cytosol | 1.3.1.54 | - | -
precorrin-6Y C5,15-methyltransferase (decarboxylating) | 2 S-Adenosyl-L-methionine + Precorrin 6B -> 2 H+ + CO2 + 2 S-Adenosyl-L-homocysteine + Precorrin 8 | cytosol | 2.1.1.132 | - | -
Hydrogenobyrinate  <=> Hydrogenobyrinate a,c diamide | 2 ATP + H2O + 2 L-Glutamine + Reduced ferredoxin + Hydrogenobyrinate -> 2 ADP + H+ + Diphosphate + 2 L-Glutamate + Oxidized ferredoxin + Hydrogenobyrinate a,c diamide | cytosol | - | - | -
chlorophyll a synthase | H+ + Chlorophyllide a + Phytyl diphosphate -> Diphosphate + Chlorophyll a | cytosol | 2.5.1.62 | - | -
precorrin-2 C20-methyltransferase | S-Adenosyl-L-methionine + dihydrosirohydrochlorin -> H+ + S-Adenosyl-L-homocysteine + Precorrin 3 A | cytosol | 2.1.1.130 | - | -
Precorrin 3A + Oxygen <=> Precorrin 3B | H+ + 0.5 O2 + Precorrin 3 A -> Precorrin 3B | cytosol | - | - | -
precorrin-3B C17-methyltransferase | S-Adenosyl-L-methionine + Precorrin 3B -> 3 H+ + S-Adenosyl-L-homocysteine + Precorrin 4 | cytosol | 2.1.1.131 | - | -
precorrin-4 C11-methyltransferase | S-Adenosyl-L-methionine + Precorrin 4 -> H+ + S-Adenosyl-L-homocysteine + Precorrin 5 | cytosol | 2.1.1.133 | - | -
cob(I)yrinic acid a,c-diamide adenosyltransferase | ATP + H+ + Cob(I)yrinate a,c diamide -> Adenosyl cobyrinate diamide + Inorganic triphosphate | cytosol | 2.5.1.17 | - | -
uroporphyrinogen decarboxylase (uroporphyrinogen I) | 4 H+ + Uroporphyrinogen I -> 4 CO2 + Coproporphyrinogen I | cytosol | 4.1.1.37 | - | -
Mg-protoporphyrin IX magnesium-lyase | ATP + H2O + Protoporphyrin + magnesium <-> ADP + 3 H+ + Phosphate + Magnesium protoporphyrin | cytosol | 6.6.1.1 | - | -
S-adenosyl-L-methionine_magnesium-protoporphyrin-IX O-methyltransferase | S-Adenosyl-L-methionine + Magnesium protoporphyrin -> S-Adenosyl-L-homocysteine + Magnesium protoporphyrin monomethyl ester | cytosol | 2.1.1.11 | - | -
magnesium-protoporphyrin-IX 13-monomethyl ester,NADPH_h2o oxidoreductase (hydroxylating) | H2O + NADP+ + Magnesium protoporphyrin monomethyl ester -> H+ + NADPH + 13(1)-Hydroxy-magnesium-protoporphyrin IX 13-monomethyl ester | cytosol | - | - | -
magnesium-protoporphyrin-IX 13-monomethyl ester,NADPH_oxygen oxidoreductase (hydroxylating) | H+ + O2 + NADPH + 13(1)-Hydroxy-magnesium-protoporphyrin IX 13-monomethyl ester -> 2 H2O + NADP+ + 13(1)-Oxo-magnesium-protoporphyrin IX 13-monomethyl ester | cytosol | 1.14.13.81 | - | -
magnesium-protoporphyrin-IX 13-monomethyl ester NADPH_oxygen oxidoreductase (hydroxylating) | H+ + O2 + NADPH + 13(1)-Oxo-magnesium-protoporphyrin IX 13-monomethyl ester -> 2 H2O + NADP+ + Divinylprotochlorophyllide | cytosol | 1.14.13.81 | - | -
divinyl protochlorophyllide a 8-vinyl-reductase | H+ + NADPH + Divinylprotochlorophyllide -> NADP+ + Protochlorophyllide | cytosol | 1.3.1.75 | - | -
magnesium-protoporphyrin-IX 13-monomethyl ester,NADPH | NADP+ + 13(1)-Oxo-magnesium-protoporphyrin IX 13-monomethyl ester -> H+ + NADPH + Divinylprotochlorophyllide | cytosol | - | - | -
magnesium-protoporphyrin-IX 13-monomethyl ester,NADPH | NADP+ + 13(1)-Hydroxy-magnesium-protoporphyrin IX 13-monomethyl ester -> H+ + NADPH + 13(1)-Oxo-magnesium-protoporphyrin IX 13-monomethyl ester | cytosol | - | - | -
magnesium-protoporphyrin-IX 13-monomethyl ester,NADPH_oxygen oxidoreductase (hydroxylating) | H+ + O2 + NADPH + Magnesium protoporphyrin monomethyl ester -> H2O + NADP+ + 13(1)-Hydroxy-magnesium-protoporphyrin IX 13-monomethyl ester | cytosol | 1.14.13.81 | - | -

Subsystem: Porphyrin and chlorophyll metabolism